One subsystem of 584657.9 (emmamglass/ProbioticsAndWomensHealth), a genome-scale metabolic model of Intrasporangium chromatireducens Q5-1: 4 reactions and 5 genes.
The model file names no subsystems; reactions are grouped by the subsystem or pathway that their identifiers have in BiGG, VMH, KEGG or MetaCyc, so a group may be only a fragment of its pathway.
Identifiers like ica:Intca_0704 are KEGG genes, often of other species, which seem to stand in for this genome's matching genes.

1. Acetate Kinase (Ec:2.7.2.1), EC 2.7.2.15
   ATP + Acetate <-> ADP + Acetylphosphate  (cytosol)
   Genes: ica:Intca_0704

2. Acetyl-Coa:Phosphate Acetyltransferase, EC 2.3.1.8
   Phosphate + Acetyl-CoA <-> CoA + Acetylphosphate  (cytosol)
   Genes: ica:Intca_0705

3. (5-L-Glutamyl)-Peptide:Taurine 5-Glutamyltransferase, EC 2.3.2.2
   Taurine + (5-L-Glutamyl)-peptide <-> 5-Glutamyl-taurine + Peptide  (cytosol)
   Genes: teh:GKE56_02500 or ica:Intca_1427

4. Taurine:2-oxoglutarate aminotransferase, EC 2.6.1.55
   2-Oxoglutarate + Taurine <-> Sulfoacetaldehyde + L-Glutamate  (cytosol)
   Genes: ica:Intca_1760

Genes: ica:Intca_0704, teh:GKE56_02500, ica:Intca_1427, ica:Intca_1760, ica:Intca_0705

Subsystem: Taurine and hypotaurine metabolism